Transport in Campylobacter sputorum bv faecalis CCUG 20703
Subsystem of EMBL GEMs Campylobacter sputorum bv faecalis CCUG 20703, a genome-scale metabolic model of Campylobacter sputorum bv faecalis CCUG 20703. It holds 42 reactions and 36 genes.
The model file names no subsystems; reactions are grouped by the subsystem or pathway that their identifiers have in BiGG, VMH, KEGG or MetaCyc, so a group may be only a fragment of its pathway.

1. 2 Phosphoglycolate transport inout via proton symport (2PGLYCt6)
   H+ [extracellular space] + 2-Phosphoglycolate [extracellular space] ⇌ 2-Phosphoglycolate [cytosol] + H+ [cytosol]

2. L asparagine reversible transport via proton symport (ASNt2r)
   L-Asparagine [extracellular space] + H+ [extracellular space] ⇌ L-Asparagine [cytosol] + H+ [cytosol]
   Genes: WP_089188638.1

3. L aspartate reversible transport via proton symport (ASPt2r)
   L-Aspartate [extracellular space] + H+ [extracellular space] ⇌ L-Aspartate [cytosol] + H+ [cytosol]
   Genes: WP_089188138.1 or WP_089188638.1

4. Cadmium transport out via ABC system (CD2abc1), EC 3.6.3.46
   ATP [cytosol] + Cadmium [cytosol] + H2O [cytosol] → ADP [cytosol] + H+ [cytosol] + Phosphate [cytosol] + Cadmium [extracellular space]
   Genes: WP_089187711.1 or WP_089188800.1

5. Citrate transport in via Ni complex (CITt12)
   Citrate [extracellular space] + H+ [extracellular space] + Nickel [extracellular space] → Citrate [cytosol] + H+ [cytosol] + Nickel [cytosol]

6. Citrate transport in via Co complex (CITt13)
   Citrate [extracellular space] + Co2+ [extracellular space] + H+ [extracellular space] → Citrate [cytosol] + Co2+ [cytosol] + H+ [cytosol]

7. Copper export via ATPase (Cut1), EC 3.6.3.4
   ATP [cytosol] + Cu2+ [cytosol] + H2O [cytosol] → ADP [cytosol] + H+ [cytosol] + Phosphate [cytosol] + Cu2+ [extracellular space]
   Genes: WP_089187953.1

8. Cys Gly transport in via symport (CYSGLYt2ir)
   Cys-Gly [extracellular space] + H+ [extracellular space] → Cys-Gly [cytosol] + H+ [cytosol]

9. D-alanine transport via proton symport (DALAt2r)
   D-Alanine [extracellular space] + H+ [extracellular space] ⇌ D-Alanine [cytosol] + H+ [cytosol]
   Genes: WP_089188539.1

10. Fructose 6 phosphate transport via phosphate antiport (F6Pt6_2)
   2 Phosphate [cytosol] + D-Fructose 6-phosphate [extracellular space] → D-Fructose 6-phosphate [cytosol] + 2 Phosphate [extracellular space]

11. Iron (II) transport via ABC system (FE2abc)
   ATP [cytosol] + H2O [cytosol] + Fe2+ [extracellular space] → ADP [cytosol] + Fe2+ [cytosol] + H+ [cytosol] + Phosphate [cytosol]
   Genes: WP_089182558.1 or WP_089188710.1 or (WP_089183199.1 and WP_089188710.1)

12. Fumarate reversible transport via symport (FUMt2r)
   Fumarate [extracellular space] + H+ [extracellular space] ⇌ Fumarate [cytosol] + H+ [cytosol]
   Genes: WP_089187733.1 or WP_089188359.1

13. D galactose transport in via proton symport (GALt2)
   D-Galactose [extracellular space] + H+ [extracellular space] → D-Galactose [cytosol] + H+ [cytosol]

14. D-gluconate transport via proton symport, reversible (GLCNt2r)
   D-Gluconate [extracellular space] + H+ [extracellular space] ⇌ D-Gluconate [cytosol] + H+ [cytosol]
   Genes: WP_089188390.1

15. L-glutamate transport via ABC system (GLUabc), EC 3.6.3.21
   ATP [cytosol] + H2O [cytosol] + L-Glutamate [extracellular space] → ADP [cytosol] + L-Glutamate [cytosol] + H+ [cytosol] + Phosphate [cytosol]
   Genes: WP_089183301.1 and WP_089187999.1

16. L glutamate transport via proton symport  reversible (GLUt2r)
   L-Glutamate [extracellular space] + H+ [extracellular space] ⇌ L-Glutamate [cytosol] + H+ [cytosol]
   Genes: WP_089187853.1 or WP_089188138.1

17. Na+/glutamate symport (GLUt4)
   L-Glutamate [extracellular space] + Sodium [extracellular space] → L-Glutamate [cytosol] + Sodium [cytosol]
   Genes: WP_089188138.1 or WP_089188277.1

18. Ydroxyphenylacetate transport in via proton symporter (HPACt2r)
   H+ [extracellular space] + 4-Hydroxyphenylacetate [extracellular space] ⇌ H+ [cytosol] + 4-Hydroxyphenylacetate [cytosol]

19. Indoleacetaldehyde transport  extracellular (ID3ACALDt)
   Indole 3 acetaldehyde [cytosol] ⇌ Indole 3 acetaldehyde [extracellular space]

20. L isoleucine reversible transport via proton symport (ILEt2r)
   H+ [extracellular space] + L-Isoleucine [extracellular space] ⇌ H+ [cytosol] + L-Isoleucine [cytosol]
   Genes: WP_089188213.1

21. L leucine reversible transport via proton symport (LEUt2r)
   H+ [extracellular space] + L-Leucine [extracellular space] ⇌ H+ [cytosol] + L-Leucine [cytosol]
   Genes: WP_089188213.1

22. L-leucine transport in via sodium symport (LEUt4rpp)
   L-Leucine [periplasm] + Sodium [periplasm] ⇌ L-Leucine [cytosol] + Sodium [cytosol]

23. Malate HNa lactate antiporter (MALt10)
   L-Lactate [cytosol] + Sodium [cytosol] + 2 H+ [extracellular space] + L-Malate [extracellular space] → 2 H+ [cytosol] + L-Malate [cytosol] + L-Lactate [extracellular space] + Sodium [extracellular space]
   Genes: WP_089188400.1

24. L malate reversible transport via proton symport (MALt2r)
   H+ [extracellular space] + L-Malate [extracellular space] ⇌ H+ [cytosol] + L-Malate [cytosol]
   Genes: WP_089187733.1 or WP_089188359.1 or WP_089188638.1

25. Na+/malate symporter (MALt5)
   L-Malate [extracellular space] + Sodium [extracellular space] → L-Malate [periplasm] + Sodium [periplasm]
   Genes: WP_089187733.1

26. MAN1P transport inout via proton symport (MAN1Pt6)
   H+ [extracellular space] + D-Mannose 1-phosphate [extracellular space] ⇌ H+ [cytosol] + D-Mannose 1-phosphate [cytosol]

27. MAN6P transport inout via proton symport (MAN6Pt6)
   H+ [extracellular space] + D-Mannose 6-phosphate [extracellular space] ⇌ H+ [cytosol] + D-Mannose 6-phosphate [cytosol]

28. L-methionine transport via ABC system (METabc)
   ATP [cytosol] + H2O [cytosol] + L-Methionine [extracellular space] → ADP [cytosol] + H+ [cytosol] + L-Methionine [cytosol] + Phosphate [cytosol]
   Genes: WP_089182662.1 and WP_089188307.1 and WP_089188308.1

29. Magnesium transport in/out via permease (no H+) (MGt5)
   Magnesium [extracellular space] → Magnesium [cytosol]
   Genes: WP_089188490.1

30. Manganese transport in via proton symport (MNt2)
   H+ [extracellular space] + Mn2+ [extracellular space] → H+ [cytosol] + Mn2+ [cytosol]
   Genes: WP_089188779.1

31. Molybdate transport via ABC system (MOBDabc), EC 3.6.3.29
   ATP [cytosol] + H2O [cytosol] + Molybdate [extracellular space] → ADP [cytosol] + H+ [cytosol] + Molybdate [cytosol] + Phosphate [cytosol]
   Genes: WP_089182026.1 and WP_089187833.1 and WP_089187834.1

32. Sodium proton antiporter (H:NA is 2) (NAt3_2)
   Sodium [cytosol] + 2 H+ [extracellular space] → 2 H+ [cytosol] + Sodium [extracellular space]
   Genes: WP_089181933.1 or WP_089188318.1

33. Octadecanoate transport via proton symport (OCDCAt2pp)
   H+ [periplasm] + Octadecanoate (n-C18:0) [periplasm] → H+ [cytosol] + Octadecanoate (n-C18:0) [cytosol]

34. Phosphate transport via ABC system (PIabc), EC 3.6.3.27
   ATP [cytosol] + H2O [cytosol] + Phosphate [extracellular space] → ADP [cytosol] + H+ [cytosol] + 2 Phosphate [cytosol]
   Genes: WP_089183253.1 or (WP_089183253.1 and WP_089183254.1 and WP_089183256.1 and WP_089188734.1)

35. Phosphate transport in/out via three Na+ symporter (PIt7)
   3 Sodium [extracellular space] + Phosphate [extracellular space] → 3 Sodium [cytosol] + Phosphate [cytosol]
   Genes: WP_089188265.1

36. D O Phosphoserine transport inout via proton symport (PSER_Dt6)
   H+ [extracellular space] + D-O-Phosphoserine [extracellular space] ⇌ H+ [cytosol] + D-O-Phosphoserine [cytosol]

37. L serine reversible transport via proton symport (SERt2r)
   H+ [extracellular space] + L-Serine [extracellular space] ⇌ H+ [cytosol] + L-Serine [cytosol]
   Genes: WP_089188572.1

38. Sulfur diffusion (St)
   Sulfur [extracellular space] ⇌ Sulfur [cytosol]
   Genes: none (spontaneous)

39. Succinate efflux via proton symport (SUCCt2b)
   H+ [cytosol] + Succinate [cytosol] → H+ [extracellular space] + Succinate [extracellular space]
   Genes: WP_089187630.1

40. Thymidine transport in via proton symport (THMDt2)
   H+ [extracellular space] + Thymidine [extracellular space] → H+ [cytosol] + Thymidine [cytosol]

41. Uracil transport in via proton symport (URAt2)
   H+ [extracellular space] + Uracil [extracellular space] → H+ [cytosol] + Uracil [cytosol]
   Genes: WP_089188606.1

42. L valine reversible transport via proton symport (VALt2r)
   H+ [extracellular space] + L-Valine [extracellular space] ⇌ H+ [cytosol] + L-Valine [cytosol]
   Genes: WP_089188213.1

Genes: WP_089188638.1, WP_089188138.1, WP_089187711.1, WP_089188800.1, WP_089187953.1, WP_089188539.1, WP_089182558.1, WP_089188710.1, WP_089183199.1, WP_089187733.1, WP_089188359.1, WP_089188390.1, WP_089183301.1, WP_089187999.1, WP_089187853.1, WP_089188277.1, WP_089188213.1, WP_089188400.1, WP_089182662.1, WP_089188307.1, WP_089188308.1, WP_089188490.1, WP_089188779.1, WP_089182026.1, WP_089187833.1, WP_089187834.1, WP_089181933.1, WP_089188318.1, WP_089183253.1, WP_089183254.1, WP_089183256.1, WP_089188734.1, WP_089188265.1, WP_089188572.1, WP_089187630.1, WP_089188606.1